Lactobacillus plantarum strain NL42 (Tjmoutinho/Lactobacillus): Glycerophospholipid metabolism
Organism: Lactiplantibacillus plantarum
10 reactions and 11 genes.
The model file names no subsystems; reactions are grouped by the subsystem or pathway that their identifiers have in BiGG, VMH, KEGG or MetaCyc, so a group may be only a fragment of its pathway.

1. sn-Glycero-3-phosphocholine glycerophosphohydrolase (rxn00758_c), EC 3.1.4.2, 3.1.4.46
   H2O + Glycerophosphocholine → H+ + Glycerol-3-phosphate + Choline  (cytosol)
   Genes: 1590_._146_._peg_._1080 or 1590_._146_._peg_._1313 or 1590_._146_._peg_._2230

2. sn-Glycerol-3-phosphate:oxygen 2-oxidoreductase (rxn00614_c), EC 1.1.3.21
   O2 + Glycerol-3-phosphate → H2O2 + Glycerone-phosphate  (cytosol)
   Genes: 1590_._146_._peg_._353

3. sn-Glycerol-3-phosphate:NADP+ 2-oxidoreductase (rxn00612_c), EC 1.1.1.94
   NADP + Glycerol-3-phosphate ⇌ NADPH + H+ + Glycerone-phosphate  (cytosol)
   Genes: 1590_._146_._peg_._583 or 1590_._146_._peg_._583

4. sn-Glycerol-3-phosphate:NAD+ 2-oxidoreductase (rxn00611_c), EC 1.1.1.8, 1.1.1.94
   NAD + Glycerol-3-phosphate ⇌ NADH + H+ + Glycerone-phosphate  (cytosol)
   Genes: 1590_._146_._peg_._583 or 1590_._146_._peg_._583

5. Acyl-CoA:glycerone-phosphate O-acyltransferase (rxn05919_c), EC 2.3.1.42
   Glycerone-phosphate + Acyl-CoA ⇌ CoA + Acylglycerone phosphate  (cytosol)
   Genes: 1590_._146_._peg_._2196

6. sn-Glycero-3-phosphoethanolamine glycerophosphohydrolase (rxn01073_c), EC 3.1.4.2, 3.1.4.46
   H2O + Glycerophosphoethanolamine ⇌ H+ + Glycerol-3-phosphate + Aminoethanol  (cytosol)
   Genes: 1590_._146_._peg_._1080 or 1590_._146_._peg_._1313 or 1590_._146_._peg_._2230

7. CTP:sn-glycerol-3-phosphate cytidylyltransferase (rxn00621_c), EC 2.7.7.39
   CTP + Glycerol-3-phosphate ⇌ PPi + CDPglycerol  (cytosol)
   Genes: 1590_._146_._peg_._1019 or 1590_._146_._peg_._250

8. ethanolamine ammonia-lyase (acetaldehyde-forming) (rxn00539_c), EC 4.3.1.7
   Aminoethanol ⇌ NH3 + Acetaldehyde  (cytosol)
   Genes: 1590_._146_._peg_._2763

9. ATP:choline phosphotransferase (rxn00751_c), EC 2.7.1.32
   ATP + Choline ⇌ ADP + H+ + Phosphocholine  (cytosol)
   Genes: 1590_._146_._peg_._1456

10. CTP:ethanolamine-phosphate cytidylyltransferase (rxn01479_c), EC 2.7.7.14
   CTP + Phosphoethanolamine ⇌ PPi + CDPethanolamine  (cytosol)
   Genes: 1590_._146_._peg_._1273

Genes: 1590_._146_._peg_._2763, 1590_._146_._peg_._353, 1590_._146_._peg_._583, 1590_._146_._peg_._1080, 1590_._146_._peg_._1313, 1590_._146_._peg_._2230, 1590_._146_._peg_._1273, 1590_._146_._peg_._1456, 1590_._146_._peg_._2196, 1590_._146_._peg_._1019, 1590_._146_._peg_._250